KBase model GCF_000473995.1: Purine metabolism
Organism: Clostridium saccharobutylicum DSM 13864
45 reactions and 33 genes.
The model file names no subsystems; reactions are grouped by the subsystem or pathway that their identifiers have in BiGG, VMH, KEGG or MetaCyc, so a group may be only a fragment of its pathway.

- ATP + AMP + H+ <=> 2 ADP in the cytosol. ATP:AMP phosphotransferase (EC 2.7.4.3), encoded by CLSA_RS01110.
- H+ + 5'-Phosphoribosyl-4-carboxy-5-aminoimidazole => CO2 + AIR in the cytosol. 1-(5-Phospho-D-ribosyl)-5-amino-4-imidazolecarboxylate carboxy-lyase (EC 4.1.1.21), encoded by purE [CLSA_RS06330] or purE [CLSA_RS06330].
- ATP + 5'-Phosphoribosylformylglycinamidine <=> ADP + Phosphate + H+ + AIR in the cytosol. 2-(Formamido)-N1-(5-phosphoribosyl)acetamidine cyclo-ligase (ADP-forming) (EC 6.3.3.1), encoded by purM [CLSA_RS06345].
- GTP + trdrd => H2O + dGTP + trdox in the cytosol. 2'-Deoxyguanosine 5'-triphosphate:oxydized-thioredoxin 2'-oxidoreductase (EC 1.17.4.2), encoded by CLSA_RS00430.
- ATP + dGDP <=> ADP + dGTP in the cytosol. ATP:dGDP phosphotransferase (EC 2.7.4.6), encoded by ndk [CLSA_RS05530].
- 5-Hydroxy-2-oxo-4-ureido-2,5-dihydro-1H-imidazole-5-carboxylate => CO2 + (R)-Allantoin in the cytosol. rxn04457, no gene assigned.
- H2O + L-Glutamine + PRPP => PPi + L-Glutamate + H+ + 5-Phosphoribosylamine in the cytosol. 5-phosphoribosylamine:diphosphate phospho-alpha-D-ribosyltransferase (glutamate-amidating) (EC 2.4.2.14), encoded by purF [CLSA_RS06340].
- ATP + Glycine + 5-Phosphoribosylamine => ADP + Phosphate + H+ + GAR in the cytosol. 5-Phospho-D-ribosylamine:glycine ligase (ADP-forming) (EC 6.3.4.13), encoded by purD [CLSA_RS06360].
- 10-Formyltetrahydrofolate + GAR <=> H+ + Tetrahydrofolate + N-Formyl-GAR in the cytosol. 10-Formyltetrahydrofolate:5'-phosphoribosylglycinamide formyltransferase (EC 2.1.2.2), encoded by purN [CLSA_RS06350].
- 10-Formyltetrahydrofolate + AICAR <=> Tetrahydrofolate + FAICAR in the cytosol. 10-Formyltetrahydrofolate:5'-phosphoribosyl-5-amino-4-imidazolecarboxamide formyltransferase (EC 2.1.2.3), encoded by CLSA_RS17265 and purH [CLSA_RS06355].
- H2O + IMP <=> FAICAR in the cytosol. IMP 1,2-hydrolase (decyclizing) (EC 2.1.2.3, 3.5.4.10), encoded by CLSA_RS17265 and purH [CLSA_RS06355].
- H2O + ATP + L-Glutamine + N-Formyl-GAR => ADP + Phosphate + L-Glutamate + H+ + 5'-Phosphoribosylformylglycinamidine in the cytosol. 5'-Phosphoribosylformylglycinamide:L-glutamine amido-ligase (ADP-forming) (EC 6.3.5.3), encoded by CLSA_RS06325.
- ATP + GDP <=> ADP + GTP in the cytosol. ATP:GDP phosphotransferase (EC 2.7.4.6), encoded by ndk [CLSA_RS05530].
- ATP + H+ + dGMP <=> ADP + dGDP in the cytosol. ATP:(d)GMP phosphotransferase (EC 2.7.4.12, 2.7.4.8), encoded by gmk [CLSA_RS06655].
- Phosphate + Guanosine <=> Guanine + Ribose 1-phosphate in the cytosol. guanosine:phosphate alpha-D-ribosyltransferase (EC 2.4.2.1, 2.4.2.15), encoded by CLSA_RS15600 and deoD [CLSA_RS18585].
- PRPP + Guanine => PPi + H+ + GMP in the cytosol. GMP:diphosphate 5-phospho-alpha-D-ribosyltransferase (EC 2.4.2.22, 2.4.2.7, 2.4.2.8), encoded by hpt [CLSA_RS05555] and hpt [CLSA_RS00685].
- ATP + H+ + GMP <=> ADP + GDP in the cytosol. ATP:GMP phosphotransferase (EC 2.7.4.8), encoded by gmk [CLSA_RS06655].
- Phosphate + Deoxyguanosine <=> Guanine + deoxyribose-1-phosphate in the cytosol. Deoxyguanosine:orthophosphate ribosyltransferase (EC 2.4.2.1, 2.4.2.4), encoded by CLSA_RS15600 and deoD [CLSA_RS18585].
- Phosphate + Deoxyadenosine <=> Adenine + deoxyribose-1-phosphate in the cytosol. Deoxyadenosine:orthophosphate ribosyltransferase (EC 2.4.2.1), encoded by CLSA_RS15600 and deoD [CLSA_RS18585].
- H2O + H+ + Adenine => NH3 + HYXN in the cytosol. Adenine aminohydrolase (EC 3.5.4.2), encoded by ade [CLSA_RS15290].
- PRPP + HYXN => PPi + H+ + IMP in the cytosol. IMP:diphosphate phospho-D-ribosyltransferase (EC 2.4.2.8), encoded by hpt [CLSA_RS05555] and hpt [CLSA_RS00685].
- GTP + L-Aspartate + IMP => Phosphate + GDP + 2 H+ + Adenylosuccinate in the cytosol. IMP:L-aspartate ligase (GDP-forming) (EC 6.3.4.4), encoded by CLSA_RS21735.
- Adenylosuccinate <=> AMP + Fumarate in the cytosol. N6-(1,2-dicarboxyethyl)AMP AMP-lyase (fumarate-forming) (EC 4.3.2.2), encoded by purB [CLSA_RS07135].
- SAICAR <=> H+ + Fumarate + AICAR in the cytosol. 1-(5'-Phosphoribosyl)-5-amino-4-(N-succinocarboxamide)-imidazole AMP-lyase (EC 4.3.2.2), encoded by purB [CLSA_RS07135].
- H2O + NAD + IMP <=> NADH + H+ + XMP in the cytosol. IMP:NAD+ oxidoreductase (EC 1.1.1.205), encoded by guaB [CLSA_RS01795].
- H2O + ATP + L-Glutamine + XMP => PPi + AMP + L-Glutamate + 3 H+ + GMP in the cytosol. Xanthosine-5'-phosphate:L-glutamine amido-ligase (AMP-forming) (EC 6.3.5.2), encoded by guaA [CLSA_RS01800].
- Phosphate + Inosine <=> HYXN + Ribose 1-phosphate in the cytosol. inosine:phosphate alpha-D-ribosyltransferase (EC 2.4.2.1, 2.4.2.15), encoded by CLSA_RS15600 and deoD [CLSA_RS18585].
- Phosphate + Deoxyinosine <=> HYXN + deoxyribose-1-phosphate in the cytosol. Deoxyinosine:orthophosphate ribosyltransferase (EC 2.4.2.1, 2.4.2.4), encoded by CLSA_RS15600 and deoD [CLSA_RS18585].
- Phosphate + Adenosine <=> Adenine + Ribose 1-phosphate in the cytosol. Adenosine:phosphate alpha-D-ribosyltransferase (EC 2.4.2.1), encoded by CLSA_RS15600 and deoD [CLSA_RS18585].
- PRPP + Adenine => PPi + AMP + H+ in the cytosol. AMP:diphosphate phospho-D-ribosyltransferase (EC 2.4.2.7, 2.4.2.8), encoded by CLSA_RS13845 and purR [CLSA_RS00520].
- Phosphate + Xanthosine <=> XAN + Ribose 1-phosphate in the cytosol. Xanthosine:orthophosphate ribosyltransferase (EC 2.4.2.-, 2.4.2.1), encoded by CLSA_RS15600 and deoD [CLSA_RS18585].
- PRPP + XAN => PPi + H+ + XMP in the cytosol. XMP:pyrophosphate phosphoribosyltransferase (EC 2.4.2.22, 2.4.2.8), encoded by (hpt [CLSA_RS05555] and hpt [CLSA_RS00685]) or CLSA_RS12505.
- ATP + L-Aspartate + 5'-Phosphoribosyl-4-carboxy-5-aminoimidazole => ADP + Phosphate + H+ + SAICAR in the cytosol. 1-(5-Phosphoribosyl)-5-amino-4-carboxyimidazole:L-aspartate ligase (ADP-forming) (EC 6.3.2.6), encoded by purC [CLSA_RS06335].
- ATP + IDP <=> ADP + ITP in the cytosol. ATP:IDP phosphotransferase (EC 2.7.4.6), encoded by ndk [CLSA_RS05530].
- H2O + ADPribose => AMP + 2 H+ + ribose-5-phosphate in the cytosol. ADPribose ribophosphohydrolase (EC 3.6.1.-, 3.6.1.13, 3.6.1.21), encoded by CLSA_RS12495.
- ADP + trdrd => H2O + dADP + trdox in the cytosol. 2'-Deoxyadenosine 5'-diphosphate:oxidized-thioredoxin 2'-oxidoreductase (EC 1.17.4.1), encoded by CLSA_RS01235 or CLSA_RS01230.
- ATP + H+ + dAMP <=> ADP + dADP in the cytosol. ATP:dAMP phosphotransferase (EC 2.7.4.11, 2.7.4.3), encoded by CLSA_RS01110.
- ATP + dADP <=> ADP + dATP in the cytosol. ATP:dADP phosphotransferase (EC 2.7.4.6), encoded by ndk [CLSA_RS05530].
- ATP + Sulfate <=> PPi + APS in the cytosol. ATP:sulfate adenylyltransferase (EC 2.7.7.4), encoded by cysD [CLSA_RS18715].
- ATP + GTP <=> AMP + 2 H+ + Guanosine 5'-triphosphate,3'-diphosphate in the cytosol. ATP:GTP 3'-diphosphotransferase (EC 2.7.6.5), encoded by CLSA_RS13840 or (CLSA_RS15075 and yjbM [CLSA_RS19735]).
- ATP => PPi + H+ + cAMP in the cytosol. ATP diphosphate-lyase (cyclizing; 3',5'-cyclic-AMP-forming) (EC 4.6.1.1), encoded by CLSA_RS03450 or CLSA_RS03450.
- GDP + trdrd => H2O + dGDP + trdox in the cytosol. 2'-Deoxyguanosine 5'-diphosphate:oxidized-thioredoxin 2'-oxidoreductase (EC 1.17.4.1), encoded by CLSA_RS01235 or CLSA_RS01230.
- H2O + H+ + Deoxyadenosine => NH3 + Deoxyinosine in the cytosol. Deoxyadenosine aminohydrolase (EC 3.5.4.4), encoded by add [CLSA_RS10945].
- H2O + H+ + Adenosine => NH3 + Inosine in the cytosol. Adenosine aminohydrolase (EC 3.5.4.4), encoded by add [CLSA_RS10945].
- ATP + trdrd => H2O + dATP + trdox in the cytosol. 2'-Deoxyadenosine 5'-triphosphate:oxydized-thioredoxin 2'-oxidoreductase (EC 1.17.4.2), encoded by CLSA_RS00430.